Amino acids and related molecules in an organism or community that the file does not name
Subsystem of SRR9275182.asm1 (Gibbons-Lab/2021_microbiome_course_data), a genome-scale metabolic model of an organism or community that the file does not name. It holds 17 reactions and 10 genes.
The model file names no subsystems; reactions are grouped by the subsystem or pathway that their identifiers have in BiGG, VMH, KEGG or MetaCyc, so a group may be only a fragment of its pathway.

reaction | equation | compartment | EC | gene rule | PMID
Tetrahydrodipicolinate acetyltransferase | Acetyl-CoA + H2O + 2,3,4,5-Tetrahydrodipicolinate <=> N Acetyl L 2 amino 6 oxopimelate + CoA | cytosol | 2.3.1.-, 2.3.1.89 | - | -
Acetyl L L diaminopimelate aminotransferase | N Acetyl L 2 amino 6 oxopimelate + L-Glutamate => N6 Acetyl LL 2 6 diaminopimelate + 2-Oxoglutarate | cytosol | - | k141_46_28 | -
N6 acetyl LL 2 6 diaminoheptanedioate amidohydrolase | N6 Acetyl LL 2 6 diaminopimelate + H2O <=> LL-2,6-Diaminoheptanedioate + Acetate | cytosol | - | - | -
Dihydroxy acid dehydratase  2 3 dihydroxy 3 methylpentanoate | (R)-2,3-Dihydroxy-3-methylpentanoate => R 2 Oxo 3 methylpentanoate + H2O | cytosol | - | k141_41_61 | -
Isoleucine dehydrogenase | H2O + L-Isoleucine + NAD+ <=> R 2 Oxo 3 methylpentanoate + H+ + NADH + Ammonium | cytosol | 1.4.1.20, 1.4.1.9 | - | -
Imidazole glycerol 3 phosphate synthase | L-Glutamine + 5-[(5-phospho-1-deoxyribulos-1-ylamino)methylideneamino]-1-(5-phosphoribosyl)imidazole-4-carboxamide => 5-Amino-1-(5-Phospho-D-ribosyl)imidazole-4-carboxamide + D-erythro-1-(Imidazol-4-yl)glycerol 3-phosphate + L-Glutamate + H+ | cytosol | 2.4.2.-, 4.1.3.- | k141_51_16 or (k141_19_8 and k141_51_16) | -
Imidazoleglycerol phosphate dehydratase | D-erythro-1-(Imidazol-4-yl)glycerol 3-phosphate => H2O + 3-(Imidazol-4-yl)-2-oxopropyl phosphate | cytosol | 4.2.1.19 | k141_19_6 | -
Ornithine transacetylase | N2-Acetyl-L-ornithine + L-Glutamate <=> N-Acetyl-L-glutamate + L Ornithine | cytosol | 2.3.1.35 | k141_62_152 | -
Ornithine carbamoyltransferase | Carbamoyl phosphate + L Ornithine <=> L-Citrulline + H+ + Phosphate | cytosol | 2.1.3.3 | k141_62_155 | -
Imidazolonepropionase | 4-Imidazolone-5-propanoate + H2O => N-Formimidoyl-L-glutamate | cytosol | 3.5.2.7 | - | -
L methionine S oxide reductase  trdrd | L Methionine S oxide + Reduced thioredoxin => H2O + L-Methionine + Oxidized thioredoxin | cytosol | 1.8.4.13, 1.8.4.14 | k141_46_82 | -
L methionine R oxide  H2O2 | Hydrogen peroxide + L-Methionine => H2O + L methionine R oxide | cytosol | - | k141_46_82 | -
L methionine R oxide reductase  trdrd | L methionine R oxide + Reduced thioredoxin => H2O + L-Methionine + Oxidized thioredoxin | cytosol | - | k141_46_82 | -
Phosphoribosyl AMP cyclohydrolase | H2O + 1-(5-Phosphoribosyl)-AMP => 1-(5-Phosphoribosyl)-5-[(5-phosphoribosylamino)methylideneamino]imidazole-4-carboxamide | cytosol | 3.5.4.19 | k141_51_17 | -
Sulfinoalanine decarboxylase | L-Cysteate + H+ => CO2 + Taurine | cytosol | 4.1.1.15, 4.1.1.29 | - | -
O succinylhomoserine lyase  methanethiol | Methanethiol + O-Succinyl-L-homoserine => H+ + L-Methionine + Succinate | cytosol | 4.2.99.9 | k141_36_36 | -
Tryptophanase  L cysteine | L-Cysteine + H2O => Hydrogen sulfide + Ammonium + Pyruvate | cytosol | 4.4.1.1, 4.4.1.28, 4.4.1.8 | k141_36_36 | -